SRR9220420.asm1 (Gibbons-Lab/2021_microbiome_course_data): Glutamate metabolism
Organism: an organism or community that the file does not name
8 reactions and 16 genes.
The model file names no subsystems; reactions are grouped by the subsystem or pathway that their identifiers have in BiGG, VMH, KEGG or MetaCyc, so a group may be only a fragment of its pathway.

1. Glutaminase (GLUNpp), EC 1.4.1.13, 1.4.7.1, 3.5.1.2, 3.5.1.38, 4.3.3.6, 6.3.4.2, 6.3.5.2, 6.3.5.4, 6.3.5.5
   L-Glutamine + H2O -> L-Glutamate + Ammonium  (periplasm)
   Genes: k141_68_15

2. UDP N acetylglucosamine diphosphorylase (UDPACGLP), EC 2.7.7.23
   N-Acetyl-D-glucosamine 1-phosphate + H+ + UTP <-> Diphosphate + UDP-N-acetyl-D-galactosamine  (cytosol)
   Genes: k141_70_72

3. Glutamine synthetase (GLNS), EC 6.3.1.2
   ATP + L-Glutamate + Ammonium -> ADP + L-Glutamine + H+ + Phosphate  (cytosol)
   Genes: k141_41_46

4. Glutaminase (GLUN), EC 1.4.1.13, 1.4.7.1, 3.5.1.2, 3.5.1.38, 4.3.3.6, 6.3.4.2, 6.3.5.2, 6.3.5.4, 6.3.5.5
   L-Glutamine + H2O -> L-Glutamate + Ammonium  (cytosol)
   Genes: k141_25_64 or k141_68_16 or k141_70_50 or k141_70_51 or k141_70_67 or (k141_26_10 and k141_26_11)

5. Glutamate dehydrogenase  NAD (GLUDxi), EC 1.4.1.2, 1.4.1.3, 1.4.1.4
   L-Glutamate + H2O + Nicotinamide adenine dinucleotide <-> 2-Oxoglutarate + H+ + Nicotinamide adenine dinucleotide - reduced + Ammonium  (cytosol)
   Genes: k141_32_9

6. Glutamate dehydrogenase (NADP) (GLUDy), EC 1.4.1.13, 1.4.1.3, 1.4.1.4
   L-Glutamate + H2O + Nicotinamide adenine dinucleotide phosphate <-> 2-Oxoglutarate + H+ + Nicotinamide adenine dinucleotide phosphate - reduced + Ammonium  (cytosol)
   Genes: k141_32_9 or (k141_1_49 and k141_70_67)

7. Glutamate synthase  NADH2 (GLUSx), EC 1.4.1.14
   2-Oxoglutarate + L-Glutamine + H+ + Nicotinamide adenine dinucleotide - reduced -> 2 L-Glutamate + Nicotinamide adenine dinucleotide  (cytosol)
   Genes: k141_1_49 or k141_25_8 or k141_70_67 or (k141_1_48 and k141_1_49) or (k141_1_49 and k141_32_29)

8. Glutamate synthase (NADPH) (GLUSy), EC 1.4.1.13
   2-Oxoglutarate + L-Glutamine + H+ + Nicotinamide adenine dinucleotide phosphate - reduced -> 2 L-Glutamate + Nicotinamide adenine dinucleotide phosphate  (cytosol)
   Genes: k141_1_49 or k141_25_8 or k141_70_153 or k141_70_67 or (k141_1_48 and k141_1_49) or (k141_1_49 and k141_70_67)

Genes: k141_41_46, k141_32_9, k141_1_49, k141_70_67, k141_25_64, k141_68_16, k141_70_50, k141_70_51, k141_26_10, k141_26_11, k141_68_15, k141_25_8, k141_1_48, k141_32_29, k141_70_153, k141_70_72